De Novo Triacylglycerol Biosynthesis TG(18:1(11Z)/18:1(11Z)/18:3(6Z,9Z,12Z)) (SMP0090121, PW091141)

Organism: Rattus norvegicus
Category: Metabolic
Propagated by homology from PW022695

Description
A triglyceride (TG, triacylglycerol, TAG, or triacylglyceride) is an ester derived from glycerol and three fatty acids. Triglycerides are the main constituents of body fat in humans and other animals, as well as vegetable fat. They are also present in the blood to enable the bidirectional transference of adipose fat and blood glucose from the liver, and are a major component of human skin oils (Wikipedia). De novo biosynthesis of triglycerides is also known as the phosphatidic acid pathway, and it is mainly associated with the liver and adipose tissue. All membrane-localized enzymes are coloured dark green in the image. First, dihydroxyacetone phosphate (or glycerone phosphate) from glycolysis is used by the cytosolic enzyme glycerol-3-phosphate dehydrogenase [NAD(+)] to synthesize sn-glycerol 3-phosphate. Second, the mitochondrial outer membrane enzyme glycerol-3-phosphate acyltransferase esterifies an acyl-group to the sn-1 position of sn-glycerol 3-phosphate to form 1-acyl-sn-glycerol 3-phosphate (lysophosphatidic acid or LPA). The next three steps are localized to the endoplasmic reticulum membrane. The enzyme 1-acyl-sn-glycerol-3-phosphate acyltransferase converts LPA into phosphatidic acid (1,2-diacyl-sn-glycerol 3-phosphate) by esterifying an acyl-group to the sn-2 position of the glycerol backbone. Next, magnesium-dependent phosphatidate phosphatase catalyzes the conversion of phosphatidic acid into diacylglycerol. Last, the enzyme diacylglycerol O-acyltransferase synthesizes triacylglycerol from diacylglycerol and a fatty acyl-CoA.

Reactions
1. NADH + Dihydroxyacetone phosphate + Hydrogen Ion => NAD + Glycerol 3-phosphate; enzyme: Glycerol-3-phosphate dehydrogenase [NAD(+)], cytoplasmic (Gpd1l)
2. Glycerol 3-phosphate + cis-Vaccenoyl-CoA => Coenzyme A + LPA(18:1(11Z)/0:0); enzyme: Glycerol-3-phosphate acyltransferase 2, mitochondrial (Gpat2)
3. Transport: LPA(18:1(11Z)/0:0) [Mitochondrial Outer Membrane] => LPA(18:1(11Z)/0:0) [Endoplasmic Reticulum Membrane]
4. LPA(18:1(11Z)/0:0) + cis-Vaccenoyl-CoA => Coenzyme A + PA(18:1(11Z)/18:1(11Z)); enzyme: 1-acylglycerol-3-phosphate O-acyltransferase 1
5. Water + PA(18:1(11Z)/18:1(11Z)) => Phosphate + DG(18:1(11Z)/18:1(11Z)/0:0); enzyme: Lipin 2
6. gamma-Linolenoyl-CoA + DG(18:1(11Z)/18:1(11Z)/0:0) => Coenzyme A + TG(18:1(11Z)/18:1(11Z)/18:3(6Z,9Z,12Z)); enzyme: Diacylglycerol O-acyltransferase (Dgat1)

Linked pathways
Glycolysis via Dihydroxyacetone phosphate

Proteins
Glycerol-3-phosphate dehydrogenase [NAD(+)] (Gpd1l, D3ZAP9); Glycerol-3-phosphate acyltransferase 2, mitochondrial (Gpat2, D3ZI76); 1-acylglycerol-3-phosphate O-acyltransferase 1; Lipin 2; Diacylglycerol O-acyltransferase 1 (Dgat1, Q9ERM3)

Metabolites
Coenzyme A; DG(18:1(11Z)/18:1(11Z)/0:0); Dihydroxyacetone phosphate; Glycerol 3-phosphate; Hydrogen Ion; LPA(18:1(11Z)/0:0); NAD; NADH; PA(18:1(11Z)/18:1(11Z)); Phosphate; TG(18:1(11Z)/18:1(11Z)/18:3(6Z,9Z,12Z)); Water; cis-Vaccenoyl-CoA; gamma-Linolenoyl-CoA